One subsystem of blankName (saracardoso/Metabolic_Models), a genome-scale metabolic model of Homo sapiens: 44 reactions and 17 genes.

- chondroitin sulfate A (GalNAc4S-GlcA) proteoglycan + H2O => [protein]-L-serine + chondroitin sulfate A (GalNAc4S-GlcA), free chain in the lysosome. MAR07501, no gene assigned.
- chondroitin sulfate A (GalNAc4S-GlcA), free chain + H2O => chondroitin sulfate A (GalNAc4S-GlcA), degradation product 1 + H+ + sulfate in the lysosome. MAR07502 (EC 3.1.6.12), encoded by ARSB.
- chondroitin sulfate A (GalNAc4S-GlcA), degradation product 1 + H2O => chondroitin sulfate A (GalNAc4S-GlcA), degradation product 2 + N-acetylgalactosamine in the lysosome. MAR07504 (EC 3.2.1.52), encoded by HEXB or HEXD or HEXA.
- chondroitin sulfate A (GalNAc4S-GlcA), degradation product 2 + H2O => chondroitin sulfate A (GalNAc4S-GlcA), degradation product 3 + glucuronate in the lysosome. MAR07505 (EC 3.2.1.31), encoded by KL or GUSB.
- chondroitin sulfate A (GalNAc4S-GlcA), degradation product 3 + H2O => chondroitin sulfate A (GalNAc4S-GlcA), degradation product 4 + H+ + sulfate in the lysosome. MAR07506 (EC 3.1.6.12), encoded by ARSB.
- chondroitin sulfate A (GalNAc4S-GlcA), degradation product 4 + H2O => chondroitin sulfate A (GalNAc4S-GlcA), degradation product 5 + N-acetylgalactosamine in the lysosome. MAR07507 (EC 3.2.1.35, 3.2.1.52), encoded by HEXB or HYAL2 or HYAL4 or SPAM1 or HYAL1 or HEXD or HYAL3 or HEXA.
- chondroitin sulfate A (GalNAc4S-GlcA), degradation product 5 + 4 H2O => D-xylose + 2 galactose + glucuronate + H+ + sulfate in the lysosome. MAR07508, no gene assigned.
- chondroitin sulfate A (GalNAc4S-GlcA), free chain + 2 H2O => chondroitin sulfate A (GalNAc4S-GlcA), degradation product 2 + H+ + N-acetylgalactosamine + sulfate in the lysosome. MAR07503 (EC 3.2.1.35, 3.2.1.52), encoded by HEXB or HYAL2 or HYAL4 or SPAM1 or HYAL1 or HEXD or HYAL3 or HEXA. Closed in the default model.
- chondroitin sulfate B - dermatan sulfate (IdoA2S-GalNAc4S) proteoglycan + H2O => [protein]-L-serine + chondroitin sulfate B - dermatan sulfate (IdoA2S-GalNAc4S), free chain in the lysosome. MAR07513, no gene assigned.
- chondroitin sulfate B - dermatan sulfate (IdoA2S-GalNAc4S), free chain + H2O => chondroitin sulfate B - dermatan sulfate (IdoA2S-GalNAc4S), degradation product 1 + H+ + sulfate in the lysosome. MAR07514 (EC 3.1.6.12), encoded by ARSB.
- chondroitin sulfate B - dermatan sulfate (IdoA2S-GalNAc4S), degradation product 1 + H2O => chondroitin sulfate B - dermatan sulfate (IdoA2S-GalNAc4S), degradation product 2 + N-acetylgalactosamine in the lysosome. MAR07516 (EC 3.2.1.52), encoded by HEXB or HEXD or HEXA.
- chondroitin sulfate B - dermatan sulfate (IdoA2S-GalNAc4S), degradation product 2 + H2O => chondroitin sulfate B - dermatan sulfate (IdoA2S-GalNAc4S), degradation product 3 + H+ + sulfate in the lysosome. MAR07517 (EC 3.1.6.13), encoded by IDS.
- chondroitin sulfate B - dermatan sulfate (IdoA2S-GalNAc4S), degradation product 3 + H2O => chondroitin sulfate A (GalNAc4S-GlcA), degradation product 3 + L-iduronic acid in the lysosome. MAR07518 (EC 3.2.1.76), encoded by IDUA.
- chondroitin sulfate B - dermatan sulfate (IdoA2S-GalNAc4S), free chain + 2 H2O => chondroitin sulfate B - dermatan sulfate (IdoA2S-GalNAc4S), degradation product 2 + H+ + N-acetylgalactosamine + sulfate in the lysosome. MAR07515 (EC 3.2.1.35, 3.2.1.52), encoded by HEXB or HYAL2 or HYAL4 or SPAM1 or HYAL1 or HEXD or HYAL3 or HEXA. Closed in the default model.
- chondroitin sulfate C (GalNAc6S-GlcA) proteoglycan + H2O => [protein]-L-serine + chondroitin sulfate C (GalNAc6S-GlcA), free chain in the lysosome. MAR07525, no gene assigned.
- chondroitin sulfate C (GalNAc6S-GlcA), free chain + H2O => chondroitin sulfate C (GalNAc6S-GlcA), degradation product 1 + H+ + sulfate in the lysosome. MAR07526 (EC 3.1.6.4, 3.2.1.18, 3.2.1.23, 3.4.16.5), encoded by CTSA and GALNS and GLB1 and NEU1.
- chondroitin sulfate C (GalNAc6S-GlcA), degradation product 1 + H2O => chondroitin sulfate C (GalNAc6S-GlcA), degradation product 2 + N-acetylgalactosamine in the lysosome. MAR07528 (EC 3.2.1.52), encoded by HEXB or HEXD or HEXA.
- chondroitin sulfate C (GalNAc6S-GlcA), degradation product 2 + H2O => chondroitin sulfate C (GalNAc6S-GlcA), degradation product 3 + glucuronate in the lysosome. MAR07529 (EC 3.2.1.31), encoded by KL or GUSB.
- chondroitin sulfate C (GalNAc6S-GlcA), degradation product 3 + H2O => chondroitin sulfate C (GalNAc6S-GlcA), degradation product 4 + H+ + sulfate in the lysosome. MAR07530 (EC 3.1.6.4, 3.2.1.18, 3.2.1.23, 3.4.16.5), encoded by CTSA and GALNS and GLB1 and NEU1.
- chondroitin sulfate C (GalNAc6S-GlcA), degradation product 4 + H2O => chondroitin sulfate C (GalNAc6S-GlcA), degradation product 5 + N-acetylgalactosamine in the lysosome. MAR07532 (EC 3.2.1.52), encoded by HEXB or HEXD or HEXA.
- chondroitin sulfate C (GalNAc6S-GlcA), degradation product 5 + 4 H2O => D-xylose + 2 galactose + glucuronate + H+ + sulfate in the lysosome. MAR07533, no gene assigned.
- chondroitin sulfate C (GalNAc6S-GlcA), degradation product 3 + 2 H2O => chondroitin sulfate C (GalNAc6S-GlcA), degradation product 5 + H+ + N-acetylgalactosamine + sulfate in the lysosome. MAR07531 (EC 3.2.1.52), encoded by HEXB or HEXD or HEXA.
- chondroitin sulfate C (GalNAc6S-GlcA), free chain + 2 H2O => chondroitin sulfate C (GalNAc6S-GlcA), degradation product 2 + H+ + N-acetylgalactosamine + sulfate in the lysosome. MAR07527 (EC 3.2.1.52), encoded by HEXB or HEXD or HEXA.
- chondroitin sulfate D (GlcNAc6S-GlcA2S) proteoglycan + H2O => [protein]-L-serine + chondroitin sulfate D (GlcNAc6S-GlcA2S), free chain in the lysosome. MAR07541, no gene assigned.
- chondroitin sulfate D (GlcNAc6S-GlcA2S), free chain + H2O => chondroitin sulfate D (GlcNAc6S-GlcA2S), degradation product 1 + H+ + sulfate in the lysosome. MAR07542 (EC 3.1.6.4, 3.2.1.18, 3.2.1.23, 3.4.16.5), encoded by CTSA and GALNS and GLB1 and NEU1.
- chondroitin sulfate D (GlcNAc6S-GlcA2S), degradation product 1 + H2O => chondroitin sulfate D (GlcNAc6S-GlcA2S), degradation product 2 + N-acetylgalactosamine in the lysosome. MAR07544 (EC 3.2.1.52), encoded by HEXB or HEXD or HEXA.
- chondroitin sulfate D (GlcNAc6S-GlcA2S), degradation product 2 + H2O => chondroitin sulfate D (GlcNAc6S-GlcA2S), degradation product 3 + H+ + sulfate in the lysosome. MAR07545, no gene assigned.
- chondroitin sulfate D (GlcNAc6S-GlcA2S), degradation product 3 + H2O => chondroitin sulfate D (GlcNAc6S-GlcA2S), degradation product 4 + glucuronate in the lysosome. MAR07546 (EC 3.2.1.31), encoded by KL or GUSB.
- chondroitin sulfate D (GlcNAc6S-GlcA2S), degradation product 4 + H2O => chondroitin sulfate D (GlcNAc6S-GlcA2S), degradation product 5 + H+ + sulfate in the lysosome. MAR07547 (EC 3.1.6.4, 3.2.1.18, 3.2.1.23, 3.4.16.5), encoded by CTSA and GALNS and GLB1 and NEU1.
- chondroitin sulfate D (GlcNAc6S-GlcA2S), degradation product 5 + H2O => chondroitin sulfate D (GlcNAc6S-GlcA2S), degradation product 6 + N-acetylgalactosamine in the lysosome. MAR07549 (EC 3.2.1.52), encoded by HEXB or HEXD or HEXA.
- chondroitin sulfate D (GlcNAc6S-GlcA2S), degradation product 6 + H2O => chondroitin sulfate C (GalNAc6S-GlcA), degradation product 5 + H+ + sulfate in the lysosome. MAR07550, no gene assigned.
- chondroitin sulfate D (GlcNAc6S-GlcA2S), degradation product 4 + 2 H2O => chondroitin sulfate D (GlcNAc6S-GlcA2S), degradation product 6 + H+ + N-acetylgalactosamine + sulfate in the lysosome. MAR07548 (EC 3.2.1.52), encoded by HEXB or HEXD or HEXA.
- chondroitin sulfate D (GlcNAc6S-GlcA2S), free chain + 2 H2O => chondroitin sulfate D (GlcNAc6S-GlcA2S), degradation product 2 + H+ + N-acetylgalactosamine + sulfate in the lysosome. MAR07543 (EC 3.2.1.52), encoded by HEXB or HEXD or HEXA.
- chondroitin sulfate E (GalNAc4,6diS-GlcA) proteoglycan + H2O => [protein]-L-serine + chondroitin sulfate E (GalNAc4,6diS-GlcA), free chain in the lysosome. MAR07557, no gene assigned.
- chondroitin sulfate E (GalNAc4,6diS-GlcA), free chain + H2O => chondroitin sulfate E (GalNAc4,6diS-GlcA), degradation product 1 + H+ + sulfate in the lysosome. MAR07558 (EC 3.1.6.12), encoded by ARSB.
- chondroitin sulfate E (GalNAc4,6diS-GlcA), degradation product 1 + H2O => chondroitin sulfate E (GalNAc4,6diS-GlcA), degradation product 2 + H+ + sulfate in the lysosome. MAR07560 (EC 3.1.6.4, 3.2.1.18, 3.2.1.23, 3.4.16.5), encoded by CTSA and GALNS and GLB1 and NEU1.
- chondroitin sulfate E (GalNAc4,6diS-GlcA), degradation product 2 + H2O => chondroitin sulfate E (GalNAc4,6diS-GlcA), degradation product 3 + N-acetylgalactosamine in the lysosome. MAR07561 (EC 3.2.1.52), encoded by HEXB or HEXD or HEXA.
- chondroitin sulfate E (GalNAc4,6diS-GlcA), degradation product 3 + H2O => chondroitin sulfate E (GalNAc4,6diS-GlcA), degradation product 4 + glucuronate in the lysosome. MAR07562 (EC 3.2.1.31), encoded by KL or GUSB.
- chondroitin sulfate E (GalNAc4,6diS-GlcA), degradation product 4 + 3 H2O => chondroitin sulfate E (GalNAc4,6diS-GlcA), degradation product 7 + 2 H+ + N-acetylgalactosamine + 2 sulfate in the lysosome. MAR07563 (EC 3.2.1.52), encoded by HEXB or HEXD or HEXA.
- chondroitin sulfate E (GalNAc4,6diS-GlcA), degradation product 7 + 5 H2O => D-xylose + 2 galactose + glucuronate + 2 H+ + 2 sulfate in the lysosome. MAR07567, no gene assigned.
- chondroitin sulfate E (GalNAc4,6diS-GlcA), degradation product 4 + H2O => chondroitin sulfate E (GalNAc4,6diS-GlcA), degradation product 5 + H+ + sulfate in the lysosome. MAR07564 (EC 3.1.6.12), encoded by ARSB.
- chondroitin sulfate E (GalNAc4,6diS-GlcA), degradation product 5 + H2O => chondroitin sulfate E (GalNAc4,6diS-GlcA), degradation product 6 + H+ + sulfate in the lysosome. MAR07565 (EC 3.4.16.5, 3.2.1.35, 3.1.6.4, 3.2.1.23), encoded by CTSA or HYAL2 or HYAL4 or SPAM1 or HYAL1 or GALNS or GLB1 or HYAL3.
- chondroitin sulfate E (GalNAc4,6diS-GlcA), degradation product 6 + H2O => chondroitin sulfate E (GalNAc4,6diS-GlcA), degradation product 7 + N-acetylgalactosamine in the lysosome. MAR07566 (EC 3.2.1.52), encoded by HEXB or HEXD or HEXA.
- chondroitin sulfate E (GalNAc4,6diS-GlcA), free chain + 3 H2O => chondroitin sulfate E (GalNAc4,6diS-GlcA), degradation product 3 + 2 H+ + N-acetylgalactosamine + 2 sulfate in the lysosome. MAR07559 (EC 3.2.1.35, 3.2.1.52), encoded by HEXB or HYAL2 or HYAL4 or SPAM1 or HYAL1 or HEXD or HYAL3 or HEXA. Closed in the default model.

Genes: ARSB, HEXB, HYAL2, HYAL4, SPAM1, HYAL1, HEXD, HYAL3, HEXA, KL, GUSB, IDS, IDUA, CTSA, GALNS, GLB1, NEU1

Subsystem: Chondroitin sulfate degradation